Model Exported from COBRA Toolbox (emilpaulitz/PCM): MetaCyc:L-valine biosynthesis
Organism: an organism or community that the file does not name
5 reactions and 4 genes.

1. L-Valine:2-oxoglutarate aminotransferase (R01214), EC 2.6.1.42
   alpha-Ketoglutarate, 2-Oxoglutarate + L-Valine <=> Glutamate + 3-Methyl-2-oxobutanoate  (chloroplast)
   Genes: ATKyr_1_3G45010
   Rhea 24813, 24814; KEGG R01214; MetaNetX MNXR96230

2. (R)-2,3-Dihydroxy-3-methylbutanoate hydro-lyase (R04441), EC 4.2.1.9
   (R)-2,3-dihydroxy-3-methylbutanoate <=> H2O, water + 3-Methyl-2-oxobutanoate  (chloroplast)
   Genes: ATKyr_1_3G33130
   Rhea 20936, 20937; KEGG R04441; MetaNetX MNXR97358

3. pyruvate:pyruvate acetaldehydetransferase (decarboxylating); (R00006), EC 2.2.1.6
   2 Pyruvate + H+, proton => CO2, carbon dioxide + 2-Acetolactate  (chloroplast)
   Genes: ATKyr_1_3G43920
   Rhea 25249, 25250; KEGG R00006; MetaNetX MNXR146819

4. 2,3-Dihydroxy-3-methylbutanoate:NADP+ oxidoreductase (isomerizing) (R03051), EC 1.1.1.86
   NADPH + H+, proton + 2-Acetolactate <=> NADP+ + (R)-2,3-dihydroxy-3-methylbutanoate  (chloroplast)
   Genes: ATKyr_1_3G53590
   Rhea 22068, 22069; KEGG R03051; MetaNetX MNXR173045

5. (R)-2,3-dihydroxy-3-methylbutanoate:NADP+ oxidoreductase (isomerizing) (R04439), EC 1.1.1.86
   NADP+ + (R)-2,3-dihydroxy-3-methylbutanoate <=> NADPH + H+, proton + 2-Acetolactate  (chloroplast)
   Genes: ATKyr_1_3G53590
   Rhea 22068, 22069; KEGG R04439; MetaNetX MNXR173045